superpathway of glucose and xylose degradation in an organism or community that the file does not name
Subsystem of output_orthofinder_from_CFT073 (PaulineGHG/aucomana), a genome-scale metabolic model of an organism or community that the file does not name. It holds 7 reactions and 13 genes.

1. Enolase
   2-phospho-D-glycerate ⇌ H2O + phosphoenolpyruvate  (cytosol)
   Genes: SF2794

2. Pyruvate kinase I
   H+ + phosphoenolpyruvate + ADP → pyruvate + ATP  (cytosol)
   Genes: (SF1705) or (SF1864)

3. D-lactate dehydrogenase
   (R)-lactate + NAD+ ⇌ pyruvate + NADH + H+  (cytosol)
   Genes: (SF1814) or (SF2218)

4. Transketolase 1
   D-erythrose 4-phosphate + D-xylulose 5-phosphate ⇌ β-D-fructofuranose 6-phosphate + D-glyceraldehyde 3-phosphate  (cytosol)
   Genes: (SF2507) or (SF2925) or (SF2507)

5. Glyceraldehyde 3-phosphate dehydrogenase A
   D-glyceraldehyde 3-phosphate + phosphate + NAD+ ⇌ H+ + 3-phospho-D-glyceroyl phosphate + NADH  (cytosol)
   Genes: (SF1795) or (SF1444)

6. Phosphoglycerate kinase
   3-phospho-D-glycerate + ATP ⇌ 3-phospho-D-glyceroyl phosphate + ADP  (cytosol)
   Genes: SF2911

7. Probable phosphoglycerate mutase 2
   2-phospho-D-glycerate ⇌ 3-phospho-D-glycerate  (cytosol)
   Genes: (SF3651) or (SF4427) or (SF0549)